A KEGG organism pathway
Organism: Hydrogenophaga sp. BPS33 (Prokaryotes > Bacteria > Betaproteobacteria > Hydrogenophaga)
The steps and any description are KEGG's general ones. This genome's genes are matched to them by orthology.

## Reaction sequence 1
(1) Benzene => Phenol. Benzene + Oxygen + NADH + H+ <=> Phenol + NAD+ + H2O (R10042, EC 1.14.13.244). Catalysed by phenol/toluene 2-monooxygenase (NADH) P3/A3: F9K07_02710; phenol/toluene 2-monooxygenase (NADH) P1/A1: F9K07_02700; phenol/toluene 2-monooxygenase (NADH) P2/A2: F9K07_02705; phenol/toluene 2-monooxygenase (NADH) P4/A4: F9K07_02715; phenol/toluene 2-monooxygenase (NADH) P5/A5: F9K07_02720; phenol/toluene 2-monooxygenase (NADH) P0/A0: F9K07_02695.
(2) Phenol => Catechol. Phenol + Oxygen + NADH + H+ <=> Catechol + NAD+ + H2O (R10043, EC 1.14.13.244). Catalysed by phenol/toluene 2-monooxygenase (NADH) P3/A3: F9K07_02710; phenol/toluene 2-monooxygenase (NADH) P1/A1: F9K07_02700; phenol/toluene 2-monooxygenase (NADH) P2/A2: F9K07_02705; phenol/toluene 2-monooxygenase (NADH) P4/A4: F9K07_02715; phenol/toluene 2-monooxygenase (NADH) P5/A5: F9K07_02720; phenol/toluene 2-monooxygenase (NADH) P0/A0: F9K07_02695.

## Further reactions
  Chloranil => Tetrachlorohydroquinone. Tetrachlorohydroquinone + NAD+ <=> Chloranil + NADH + H+ (R11585, EC 1.1.1.404). Catalysed by tetrachlorobenzoquinone reductase: F9K07_00825, F9K07_07505, F9K07_11515, F9K07_11635, F9K07_30140, F9K07_30190, F9K07_30240, F9K07_30385, F9K07_30435.
  2-Chloromaleylacetate => 2-Maleylacetate. 2-Chloromaleylacetate + NADH <=> 2-Maleylacetate + NAD+ + Cl- (R05355, EC 1.3.1.32). Catalysed by maleylacetate reductase: F9K07_13400, F9K07_31115.
  1,3,4,6-Tetrachloro-1,4-cyclohexadiene => 2,4,5-Trichloro-2,5-cyclohexadiene-1-ol. 1,3,4,6-Tetrachloro-1,4-cyclohexadiene + H2O <=> 2,4,5-Trichloro-2,5-cyclohexadiene-1-ol + Hydrochloric acid (R05369, EC 3.8.1.5). Catalysed by haloalkane dehalogenase: tadA (F9K07_15285).
  2,4,5-Trichloro-2,5-cyclohexadiene-1-ol => 2,5-Dichloro-2,5-cyclohexadiene-1,4-diol. 2,4,5-Trichloro-2,5-cyclohexadiene-1-ol + H2O <=> 2,5-Dichloro-2,5-cyclohexadiene-1,4-diol + Hydrochloric acid (R05370, EC 3.8.1.5). Catalysed by haloalkane dehalogenase: tadA.
  Benzene-1,2,4-triol => 2-Maleylacetate. Benzene-1,2,4-triol + Oxygen <=> 2-Maleylacetate (R03891, EC 1.13.11.37). Catalysed by hydroxyquinol 1,2-dioxygenase: F9K07_13415.
  2,5-Dichloro-carboxymethylenebut-2-en-4-olide => 2,5-Dichloro-4-oxohex-2-enedioate. 2,5-Dichloro-carboxymethylenebut-2-en-4-olide + H2O <=> 2,5-Dichloro-4-oxohex-2-enedioate (R06835, EC 3.1.1.45). Catalysed by carboxymethylenebutenolidase: F9K07_10335.
  2,5-Dichloro-4-oxohex-2-enedioate => 2-Chloro-3-oxoadipate. 2,5-Dichloro-4-oxohex-2-enedioate + 2 NADH + 2 H+ <=> 2-Chloro-3-oxoadipate + Hydrochloric acid + 2 NAD+ (R06848, EC 1.3.1.32). Catalysed by maleylacetate reductase: F9K07_13400, F9K07_31115.
  Chloroacetic acid => Glycolate. Chloroacetic acid + H2O <=> Glycolate + Hydrochloric acid (R05287, EC 3.8.1.3). Catalysed by haloacetate dehalogenase: F9K07_12405.
  cis-2-Chloro-4-carboxymethylenebut-2-en-1,4-olide => 2-Chloromaleylacetate. cis-2-Chloro-4-carboxymethylenebut-2-en-1,4-olide + H2O <=> 2-Chloromaleylacetate (R05511, EC 3.1.1.45). Catalysed by carboxymethylenebutenolidase: F9K07_10335.
  trans-4-Carboxymethylenebut-2-en-4-olide => 2-Maleylacetate. trans-4-Carboxymethylenebut-2-en-4-olide + H2O <=> 2-Maleylacetate (R06838, EC 3.1.1.45). Catalysed by carboxymethylenebutenolidase: F9K07_10335.
  2,4-Dichlorophenoxyacetate => 2,4-Dichlorophenol. 2,4-Dichlorophenoxyacetate + 2-Oxoglutarate + Oxygen <=> 2,4-Dichlorophenol + Glyoxylate + Succinate + CO2 (R05419, EC 1.14.11.-). Catalysed by 2,4-dichlorophenoxyacetate dioxygenase: F9K07_06685.
  4-Chlorophenoxyacetate => 4-Chlorophenol. 4-Chlorophenoxyacetate + 2-Oxoglutarate + Oxygen <=> 4-Chlorophenol + Glyoxylate + Succinate + CO2 (R05493, EC 1.14.11.-). Catalysed by 2,4-dichlorophenoxyacetate dioxygenase: F9K07_06685.
  4-Chlorocatechol => 3-Chloro-cis,cis-muconate. 4-Chlorocatechol + Oxygen <=> 3-Chloro-cis,cis-muconate (R04258, EC 1.13.11.1). Catalysed by catechol 1,2-dioxygenase: F9K07_21985.
  cis-4-Carboxymethylenebut-2-en-4-olide => 2-Maleylacetate. cis-4-Carboxymethylenebut-2-en-4-olide + H2O <=> 2-Maleylacetate (R03893, EC 3.1.1.45). Catalysed by carboxymethylenebutenolidase: F9K07_10335.
  3-Chloro-cis,cis-muconate => Protoanemonin. 3-Chloro-cis,cis-muconate <=> Protoanemonin + Hydrochloric acid + CO2 (R05390, EC 5.5.1.1). Catalysed by muconate cycloisomerase: F9K07_10865, F9K07_19210, F9K07_31110.
  Protoanemonin => cis-Acetylacrylate. Protoanemonin + H2O <=> cis-Acetylacrylate (R05510, EC 3.1.1.45). Catalysed by carboxymethylenebutenolidase: F9K07_10335.
  4-Chlorocatechol => 5-Chloro-2-hydroxymuconic semialdehyde. 4-Chlorocatechol + Oxygen <=> 5-Chloro-2-hydroxymuconic semialdehyde (R05406, EC 1.13.11.2). Catalysed by catechol 2,3-dioxygenase: F9K07_02730.
  beta-1,2,3,4,5,6-Hexachlorocyclohexane => beta-2,3,4,5,6-Pentachlorocyclohexanol. beta-1,2,3,4,5,6-Hexachlorocyclohexane + H2O <=> beta-2,3,4,5,6-Pentachlorocyclohexanol + Hydrochloric acid (R07669, EC 3.8.1.5). Catalysed by haloalkane dehalogenase: tadA.
  beta-2,3,4,5,6-Pentachlorocyclohexanol => beta-2,3,5,6-Tetrachloro-1,4-cyclohexanediol. beta-2,3,4,5,6-Pentachlorocyclohexanol + H2O <=> beta-2,3,5,6-Tetrachloro-1,4-cyclohexanediol + Hydrochloric acid (R07670, EC 3.8.1.5). Catalysed by haloalkane dehalogenase: tadA.
  Tetrachlorocatechol => Tetrachloro-cis,cis-muconate. Tetrachlorocatechol + Oxygen <=> Tetrachloro-cis,cis-muconate (R09134, EC 1.13.11.1). Catalysed by catechol 1,2-dioxygenase: F9K07_21985.
  2,3,5-Trichlorodienelactone => 2,3,5-Trichloromaleylacetate. 2,3,5-Trichlorodienelactone + H2O <=> 2,3,5-Trichloromaleylacetate (R09136, EC 3.1.1.45). Catalysed by carboxymethylenebutenolidase: F9K07_10335.
  2,3,5-Trichloromaleylacetate => 2,4-Dichloro-3-oxoadipate. 2,3,5-Trichloromaleylacetate + 2 NADH + 2 H+ <=> 2,4-Dichloro-3-oxoadipate + 2 NAD+ + Hydrochloric acid (R09137, EC 1.3.1.32). Catalysed by maleylacetate reductase: F9K07_13400, F9K07_31115.
  2,3,5-Trichloromaleylacetate => 2,4-Dichloro-3-oxoadipate. 2,3,5-Trichloromaleylacetate + 2 NADPH + 2 H+ <=> 2,4-Dichloro-3-oxoadipate + 2 NADP+ + Hydrochloric acid (R09138, EC 1.3.1.32). Catalysed by maleylacetate reductase: F9K07_13400, F9K07_31115.

This pathway is Chlorocyclohexane and chlorobenzene degradation - Hydrogenophaga sp. BPS33.
KEGG pathway hyn00361
Class: Metabolism > Xenobiotics biodegradation and metabolism

## Modules complete in this genome
  Benzene degradation, benzene => catechol (M00548)
